De Novo Triacylglycerol Biosynthesis TG(18:1(11Z)/18:1(11Z)/20:3(5Z,8Z,11Z)) (SMP0066106, PW067116)

Organism: Mus musculus
Category: Metabolite Pathway / Metabolic
Propagated by homology from SMP0021816

Description:
A triglyceride (TG, triacylglycerol, TAG, or triacylglyceride) is an ester derived from glycerol and three fatty acids. Triglycerides are the main constituents of body fat in humans and other animals, as well as vegetable fat. They are also present in the blood to enable the bidirectional transference of adipose fat and blood glucose from the liver, and are a major component of human skin oils (Wikipedia). De novo biosynthesis of triglycerides is also known as the phosphatidic acid pathway, and it is mainly associated with the liver and adipose tissue. All membrane-localized enzymes are coloured dark green in the image. First, dihydroxyacetone phosphate (or glycerone phosphate) from glycolysis is used by the cytosolic enzyme glycerol-3-phosphate dehydrogenase [NAD(+)] to synthesize sn-glycerol 3-phosphate. Second, the mitochondrial outer membrane enzyme glycerol-3-phosphate acyltransferase esterifies an acyl-group to the sn-1 position of sn-glycerol 3-phosphate to form 1-acyl-sn-glycerol 3-phosphate (lysophosphatidic acid or LPA). The next three steps are localized to the endoplasmic reticulum membrane. The enzyme 1-acyl-sn-glycerol-3-phosphate acyltransferase converts LPA into phosphatidic acid (1,2-diacyl-sn-glycerol 3-phosphate) by esterifying an acyl-group to the sn-2 position of the glycerol backbone. Next, magnesium-dependent phosphatidate phosphatase catalyzes the conversion of phosphatidic acid into diacylglycerol. Last, the enzyme diacylglycerol O-acyltransferase synthesizes triacylglycerol from diacylglycerol and a fatty acyl-CoA.

Steps:
1. NADH + Dihydroxyacetone phosphate + Hydrogen Ion => NAD + Glycerol 3-phosphate; catalysed by Glycerol-3-phosphate dehydrogenase [NAD(+)], cytoplasmic (Gpd1)
2. Glycerol 3-phosphate + cis-Vaccenoyl-CoA => Coenzyme A + LPA(18:1(11Z)/0:0); catalysed by Glycerol-3-phosphate acyltransferase 1, mitochondrial (Gpam)
3. Transport: LPA(18:1(11Z)/0:0) [Mitochondrial Outer Membrane] => LPA(18:1(11Z)/0:0) [Endoplasmic Reticulum Membrane]
4. LPA(18:1(11Z)/0:0) + cis-Vaccenoyl-CoA => Coenzyme A + PA(18:1(11Z)/18:1(11Z)); catalysed by 1-acyl-sn-glycerol-3-phosphate acyltransferase beta (Agpat2)
5. Water + PA(18:1(11Z)/18:1(11Z)) => Phosphate + DG(18:1(11Z)/18:1(11Z)/0:0); catalysed by Phosphatidate phosphatase LPIN1 (Lpin1)
6. Meadoyl-CoA + DG(18:1(11Z)/18:1(11Z)/0:0) => Coenzyme A + TG(18:1(11Z)/18:1(11Z)/20:3(5Z,8Z,11Z)); catalysed by Diacylglycerol O-acyltransferase 1 (Dgat1)

Linked pathways:
Glycolysis via Dihydroxyacetone phosphate

Proteins:
Diacylglycerol O-acyltransferase 1 (Dgat1, Q9Z2A7); Glycerol-3-phosphate acyltransferase 1, mitochondrial (Gpam, Q61586); Phosphatidate phosphatase LPIN1 (Lpin1, Q91ZP3); 1-acyl-sn-glycerol-3-phosphate acyltransferase beta (Agpat2, Q8K3K7); Glycerol-3-phosphate dehydrogenase [NAD(+)], cytoplasmic (Gpd1, P13707)

Metabolites:
Coenzyme A; DG(18:1(11Z)/18:1(11Z)/0:0); Dihydroxyacetone phosphate; Glycerol 3-phosphate; Hydrogen Ion; LPA(18:1(11Z)/0:0); Meadoyl-CoA; NAD; NADH; PA(18:1(11Z)/18:1(11Z)); Phosphate; TG(18:1(11Z)/18:1(11Z)/20:3(5Z,8Z,11Z)); Water; cis-Vaccenoyl-CoA

References:
PMID 8944226, PMID 3027100, PMID 3755721, PMID 3015943, PMID 11792863, PMID 11138012, PMID 16141072